1249650.3 (emmamglass/ProbioticsAndWomensHealth): Glycine, serine and threonine metabolism
Organism: Ehrlichia chaffeensis str. West Paces
10 reactions and 11 genes.
The model file names no subsystems; reactions are grouped by the subsystem or pathway that their identifiers have in BiGG, VMH, KEGG or MetaCyc, so a group may be only a fragment of its pathway.
Gene identifiers with a prefix, such as echj:ECHJAX_0362, appear to be sequence matches in KEGG and can belong to other species.

1. Cdp-Diacylglycerol:L-Serine 3-Phosphatidyltransferase (rxn06044_c), EC 2.7.8.8
   L-Serine + CDP-diacylglycerol <-> CMP + H+ + ps_BS  (cytosol)
   Genes: echj:ECHJAX_0362

2. O-Phospho-L-homoserine phospho-lyase (adding water) (rxn31088_c), EC 4.2.3.1, 4.2.99.2
   O-Phospho-L-homoserine + H2O -> L-Threonine + Phosphate  (cytosol)
   Genes: cff:CFF8240_1082

3. S-Aminomethyldihydrolipoylprotein:(6S)-Tetrahydrofolate Aminomethyltransferase (Ammonia-Forming) (rxn06600_c), EC 2.1.2.10
   S-Aminomethyldihydrolipoylprotein + Tetrahydrofolate <-> NH3 + 5-10-Methylenetetrahydrofolate + Dihydrolipolprotein  (cytosol)
   Genes: mym:A176_000558

4. 5,10-Methylenetetrahydrofolate:glycine hydroxymethyltransferase (rxn38130_c), EC 2.1.2.1
   L-Serine + Tetrahydrofolate <-> H2O + Glycine + 5-10-Methylenetetrahydrofolate  (cytosol)
   Genes: ech:ECH_0311

5. 5-aminolevulinate synthase (rxn30135_c), EC 2.3.1.37
   Glycine + H+ + Succinyl-CoA <-> CoA + CO2 + 5-Aminolevulinate  (cytosol)
   Genes: ech:ECH_0092

6. dihydrolipoylprotein:NAD+ oxidoreductase (rxn30386_c), EC 1.8.1.4
   Dihydrolipolprotein + NAD <-> Lipoylprotein + NADH + H+  (cytosol)
   Genes: ech:ECH_0509 or ech:ECH_0992

7. R09800 (rxn16641_c), EC 3.5.4.44
   Ectoine + H2O <-> (2S)-2-acetamido-4-aminobutanoate  (cytosol)
   Genes: vna:PN96_17665

8. Aspartate Kinase (rxn27724_c), EC 2.7.2.4
   ATP + L-Aspartate <-> ADP + 4-Phospho-L-aspartate  (cytosol)
   Genes: echa:ECHHL_0161

9. Aspartate-Semialdehyde Dehydrogenase (rxn33374_c), EC 1.2.1.11
   4-Phospho-L-aspartate + NADPH + H+ <-> L-Aspartate4-semialdehyde + NADP + Phosphate  (cytosol)
   Genes: kci:CKCE_0405 or ech:ECH_0016

10. L-Serine Hydro-Lyase (Adding Hydrogen Sulfide, L-Cysteine-Forming) (rxn05909_c), EC 4.2.1.22
   L-Serine + H+ + H2S <-> H2O + L-Cysteine  (cytosol)